1111069.0 (lanl/friendlyNets): Porphyrin and chlorophyll metabolism
Organism: Thermus sp. CCB_US3_UF1
28 reactions and 21 genes.
The model file names no subsystems; reactions are grouped by the subsystem or pathway that their identifiers have in BiGG, VMH, KEGG or MetaCyc, so a group may be only a fragment of its pathway.

1. Uroporphyrinogen I carboxy-lyase, EC 4.1.1.37
   UroporphyrinogenI + 4 H+ → CoproporphyrinogenI + 4 CO2  (cytosol)
   Genes: AEV16605.1

2. ATP:cob(I)yrinic acid-a,c-diamide Cobeta-adenosyltransferase, EC 2.5.1.17
   Cob(I)yrinate diamide + ATP + H+ → Triphosphate + Adenosyl cobyrinate diamide  (cytosol)
   Genes: AEV17267.1 or AEV15202.1

3. adenosylcobyric acid synthase (glutamine-hydrolysing), EC 6.3.5.10
   4 H2O + 4 ATP + 4 L-Glutamine + Adenosyl cobyrinate diamide → 4 ADP + 4 Phosphate + 4 L-Glutamate + 4 H+ + Adenosylcobyric acid  (cytosol)
   Genes: AEV15194.1

4. L-Glutamate:tRNA(Glu) ligase (AMP-forming), EC 6.1.1.17, 6.1.1.24
   tRNA-Glu + ATP + L-Glutamate → L-Glutamyl-tRNA-Glu + PPi + AMP + H+  (cytosol)
   Genes: AEV16738.1

5. L-glutamate-semialdehyde: NADP+ oxidoreductase(L-glutamyl-tRNA(Glu)-forming), EC 1.2.1.70
   NADPH + H+ + L-Glutamyl-tRNA-Glu ⇌ NADP + L-Glutamate1-semialdehyde + tRNA-Glu  (cytosol)
   Genes: AEV15583.1

6. (S)-4-Amino-5-oxopentanoate 4,5-aminomutase, EC 5.4.3.8
   5-Aminolevulinate ⇌ L-Glutamate1-semialdehyde  (cytosol)
   Genes: AEV16167.1

7. adenosylcobyric acid:(R)-1-aminopropan-2-yl phosphate ligase, EC 6.3.1.10
   (R)-1-Aminopropan-2-yl phosphate + Adenosylcobyric acid + ATP → Adenosyl cobinamide phosphate + ADP + Phosphate + H+  (cytosol)
   Genes: AEV15198.1

8. Adenosyl cobinamide phosphate guanyltransferase, EC 2.7.7.62
   GTP + Adenosyl cobinamide phosphate → Adenosylcobinamide-GDP + PPi + H+  (cytosol)
   Genes: AEV15194.1

9. Adenosylcobalamin 5'-phosphate synthase, EC 2.7.8.26
   alpha-Ribazole + Adenosylcobinamide-GDP ⇌ Calomide + H+ + GMP  (cytosol)
   Genes: AEV15201.1

10. adenosylcobyric acid:(R)-1-aminopropan-2-ol ligase (ADP-forming), EC 6.3.1.10
   1-Aminopropan-2-ol + ATP + Adenosylcobyric acid → ADP + Phosphate + H+ + Adenosyl cobinamide  (cytosol)
   Genes: AEV15198.1

11. Adenosyl cobinamide kinase, EC 2.7.1.156
   Adenosyl cobinamide + ATP → ADP + H+ + Adenosyl cobinamide phosphate  (cytosol)
   Genes: AEV15194.1

12. rxn04413, EC 2.7.1.156
   GTP + Adenosyl cobinamide → GDP + H+ + Adenosyl cobinamide phosphate  (cytosol)
   Genes: AEV15194.1

13. protoheme IX farnesyltransferase, EC 2.5.1.-
   Heme + H2O + Farnesyldiphosphate → hemeO + PPi + H+  (cytosol)
   Genes: AEV15103.1

14. 5-aminolevulinate hydro-lyase (adding 5-aminolevulinate and cyclizing; porphobilinogen-forming), EC 4.2.1.24
   2 5-Aminolevulinate → 2 H2O + H+ + Porphobilinogen  (cytosol)
   Genes: AEV15620.1

15. porphobilinogen:(4-[2-carboxyethyl]-3-[carboxymethyl]pyrrol-2-yl)methyltransferase (hydrolysing), EC 2.5.1.61, 4.3.1.8
   4 Porphobilinogen + H2O → Hydroxymethylbilane + 4 NH3  (cytosol)
   Genes: AEV15319.1

16. Hydroxymethylbilane hydro-lyase(cyclizing), EC 4.2.1.75
   Hydroxymethylbilane ⇌ UroporphyrinogenIII + H2O  (cytosol)
   Genes: AEV15582.1 or AEV16391.1

17. Uroporphyrinogen-III carboxy-lyase, EC 4.1.1.37
   4 H+ + UroporphyrinogenIII → CoproporphyrinogenIII + 4 CO2  (cytosol)
   Genes: AEV16605.1

18. S-Adenosyl-L-methionine:uroporphyrin-III C-methyltransferase, EC 1.3.1.76
   Precorrin 2 + NAD ⇌ Sirohydrochlorin + NADH + 2 H+  (cytosol)
   Genes: AEV16392.1

19. S-Adenosyl-L-methionine:uroporphyrin-III C-methyltransferase, EC 4.99.1.4
   Siroheme + 2 H+ ⇌ Sirohydrochlorin + Fe2+  (cytosol)
   Genes: AEV16392.1

20. Fe(II):oxygen oxidoreductase, EC 1.16.3.1
   4 Fe2+ + O2 + 4 H+ → 2 H2O + 4 fe3  (cytosol)
   Genes: AEV16266.1

21. L-threonine-O-3-phosphate carboxy-lyase, EC 4.1.1.81
   L-Threonine phosphate + H+ → CO2 + (R)-1-Aminopropan-2-yl phosphate  (cytosol)
   Genes: AEV16382.1

22. ATP:cobinamide Cobeta-adenosyltransferase, EC 2.5.1.17
   Cobinamide + ATP + H+ → Triphosphate + Adenosyl cobinamide  (cytosol)
   Genes: AEV17267.1 or AEV15202.1 or AEV15202.1

23. Protoporphyrinogen-IX:oxygen oxidoreductase, EC 1.3.3.4
   2 ProtoporphyrinogenIX + 3 O2 → 2 Protoporphyrin + 6 H2O  (cytosol)
   Genes: AEV16607.1

24. protoporphyrinogen oxidase, EC 1.3.3.4
   3 O2 + ProtoporphyrinogenIX ⇌ 3 H2O2 + Protoporphyrin  (cytosol)
   Genes: AEV16607.1

25. ATP:cob(I)alamin Co-beta-adenosyltransferase, EC 2.5.1.17
   ATP + Cbl → Calomide + Triphosphate  (cytosol)
   Genes: AEV17267.1 or AEV15202.1

26. cobyrinate:L-glutamine amido-ligase (ADP-forming), EC 6.3.5.11
   Cobyrinate + 2 H2O + 2 ATP + 2 L-Glutamine → Cob(II)yrinate diamide + 2 ADP + 2 Phosphate + 2 L-Glutamate + 2 H+  (cytosol)
   Genes: AEV15272.1

27. Nicotinate-nucleotide:dimethylbenzimidazole phospho-D-ribosyltransferase, EC 2.4.2.21
   Dimethylbenzimidazole + Nicotinate ribonucleotide ⇌ H+ + Niacin + alpha-Ribazole 5'-phosphate  (cytosol)
   Genes: AEV15200.1

28. alpha-ribazole 5-phosphate phosphatase, EC 3.1.3.73
   alpha-Ribazole 5'-phosphate + H2O → alpha-Ribazole + Phosphate  (cytosol)
   Genes: AEV15199.1

Genes: AEV16605.1, AEV15198.1, AEV15319.1, AEV15582.1, AEV16391.1, AEV17267.1, AEV15202.1, AEV16738.1, AEV15103.1, AEV15620.1, AEV16392.1, AEV16382.1, AEV15194.1, AEV16167.1, AEV15199.1, AEV15201.1, AEV16607.1, AEV15272.1, AEV16266.1, AEV15200.1, AEV15583.1